One subsystem of unknown_taxon_SEED_model (freiburgermsu/CommScores), a genome-scale metabolic model of an organism or community that the file does not name: 3 reactions and 4 genes.
The model file names no subsystems; reactions are grouped by the subsystem or pathway that their identifiers have in BiGG, VMH, KEGG or MetaCyc, so a group may be only a fragment of its pathway.

1. salicylate NADH oxygen oxidoreductase 1 hydroxylating decarboxylating, EC 1.14.13.1
   NADH + O2 + 2 H+ + 3-Methylsalicylate => H2O + NAD + CO2 + 3-Methylcatechol  (cytosol)
   Genes: PAr_S19_assembly.RAST.CDS.1887 or PAr_S19_assembly.RAST.CDS.1887_mRNA or PAr_S19_assembly.RAST.CDS.1910 or PAr_S19_assembly.RAST.CDS.1910_mRNA

2. salicylate NADH oxygen oxidoreductase 1 hydroxylating decarboxylating, EC 1.14.13.1
   NADH + O2 + 2 H+ + m-Cresotic acid => H2O + NAD + CO2 + 4-Methylcatechol  (cytosol)
   Genes: PAr_S19_assembly.RAST.CDS.1887 or PAr_S19_assembly.RAST.CDS.1887_mRNA or PAr_S19_assembly.RAST.CDS.1910 or PAr_S19_assembly.RAST.CDS.1910_mRNA

3. salicylate NADH oxygen oxidoreductase 1 hydroxylating decarboxylating, EC 1.14.13.1
   NADH + O2 + 2 H+ + 4-Hydroxymethylsalicylate => H2O + NAD + CO2 + 4-Hydroxymethylcatechol  (cytosol)
   Genes: PAr_S19_assembly.RAST.CDS.1887 or PAr_S19_assembly.RAST.CDS.1887_mRNA or PAr_S19_assembly.RAST.CDS.1910 or PAr_S19_assembly.RAST.CDS.1910_mRNA

Genes: PAr_S19_assembly.RAST.CDS.1887, PAr_S19_assembly.RAST.CDS.1887_mRNA, PAr_S19_assembly.RAST.CDS.1910, PAr_S19_assembly.RAST.CDS.1910_mRNA

Subsystem: Naphthalene degradation